One subsystem of KBase model GCF_000328725.1, a genome-scale metabolic model of Mycoplasmopsis cynos C142: 8 reactions and 1 gene.
The model file names no subsystems; reactions are grouped by the subsystem or pathway that their identifiers have in BiGG, VMH, KEGG or MetaCyc, so a group may be only a fragment of its pathway.

1. L-Alanine:glyoxylate aminotransferase, EC 2.6.1.44
   Pyruvate + Glycine → L-Alanine + Glyoxalate  (cytosol)

2. L-aspartate 4-carboxy-lyase (L-alanine-forming), EC 4.1.1.12
   CO2 + L-Alanine → L-Aspartate + H+  (cytosol)

3. L-Aspartate:ammonia ligase (AMP-forming), EC 6.3.1.1, 6.3.5.4
   ATP + NH3 + L-Aspartate → PPi + AMP + 2 H+ + L-Asparagine  (cytosol)
   Genes: asnA [MCYN_RS03325]

4. N-Carbamoyl-L-aspartate amidohydrolase, EC 3.5.1.7
   CO2 + NH3 + L-Aspartate → H2O + 2 H+ + N-Carbamoyl-L-aspartate  (cytosol)

5. L-Glutamate:NAD+ oxidoreductase (deaminating), EC 1.4.1.2, 1.4.1.3, 1.4.1.4
   NADH + NH3 + 2-Oxoglutarate + H+ → H2O + NAD + L-Glutamate  (cytosol)

6. L-glutamate 1-carboxy-lyase (4-aminobutanoate-forming), EC 4.1.1.15
   L-Glutamate + H+ → CO2 + GABA  (cytosol)

7. (S)-1-pyrroline-5-carboxylate:NAD+ oxidoreductase, EC 1.5.1.12
   NADH + L-Glutamate + H+ → 2 H2O + NAD + 1-Pyrroline-5-carboxylate  (cytosol)

8. L-Alanine:NAD+ oxidoreductase (deaminating), EC 1.4.1.1
   NADH + NH3 + Pyruvate + H+ → H2O + NAD + L-Alanine  (cytosol)

Subsystem: Alanine, aspartate and glutamate metabolism